# Fatty acid metabolism - Falco cherrug (Saker falcon) (part 1 of 2)
KEGG pathway fch01212
Organism: Falco cherrug (Saker falcon) (Eukaryotes > Animals > Birds > Falconiformes)
Genes are placed on KEGG's reference pathway by orthology. The organism may not use every step.
Class: Pathway map

Fatty acid biosynthesis, elongation (module M00083, complete in this genome):
(1) Acetyl-[acyl-carrier protein] + Malonyl-[acyl-carrier protein] => Acetoacetyl-[acp]. Acetyl-[acyl-carrier protein] + Malonyl-[acyl-carrier protein] <=> Acetoacetyl-[acp] + CO2 + Acyl-carrier protein (R04355, EC 2.3.1.179, 2.3.1.85). Catalysed by fatty acid synthase, animal type: FASN (102046127); 3-oxoacyl-[acyl-carrier-protein] synthase II: OXSM (102052457).
(2) Acetoacetyl-[acp] => (3R)-3-Hydroxybutanoyl-[acyl-carrier protein]. (3R)-3-Hydroxybutanoyl-[acyl-carrier protein] + NADP+ <=> Acetoacetyl-[acp] + NADPH + H+ (R04533, EC 2.3.1.85, 1.1.1.-). Catalysed by fatty acid synthase, animal type: FASN; carbonyl reductase 4 / 3-oxoacyl-[acyl-carrier protein] reductase beta subunit: 102045843, 102046622.
(3) (3R)-3-Hydroxybutanoyl-[acyl-carrier protein] => But-2-enoyl-[acyl-carrier protein]. (3R)-3-Hydroxybutanoyl-[acyl-carrier protein] <=> But-2-enoyl-[acyl-carrier protein] + H2O (R04428, EC 2.3.1.85, 4.2.1.-). Catalysed by fatty acid synthase, animal type: FASN; 3-hydroxyacyl-thioester dehydratase, animal type: HTD2 (114016005).
(4) But-2-enoyl-[acyl-carrier protein] => Butyryl-[acp]. Butyryl-[acp] + NADP+ <=> But-2-enoyl-[acyl-carrier protein] + NADPH + H+ (R04430, EC 2.3.1.85, 1.3.1.-). Catalysed by fatty acid synthase, animal type: FASN; mitochondrial enoyl-[acyl-carrier protein] reductase / trans-2-enoyl-CoA reductase: MECR (102059889).
(5) Butyryl-[acp] + Malonyl-[acyl-carrier protein] => 3-Oxohexanoyl-[acp]. Butyryl-[acp] + Malonyl-[acyl-carrier protein] <=> 3-Oxohexanoyl-[acp] + CO2 + Acyl-carrier protein (R04952, EC 2.3.1.179, 2.3.1.85). Catalysed by fatty acid synthase, animal type: FASN; 3-oxoacyl-[acyl-carrier-protein] synthase II: OXSM.
(6) 3-Oxohexanoyl-[acp] => (3R)-3-Hydroxyhexanoyl-[acyl-carrier protein]. (3R)-3-Hydroxyhexanoyl-[acyl-carrier protein] + NADP+ <=> 3-Oxohexanoyl-[acp] + NADPH + H+ (R04953, EC 2.3.1.85, 1.1.1.-). Catalysed by fatty acid synthase, animal type: FASN; carbonyl reductase 4 / 3-oxoacyl-[acyl-carrier protein] reductase beta subunit: 102045843, 102046622.
(7) (3R)-3-Hydroxyhexanoyl-[acyl-carrier protein] => trans-Hex-2-enoyl-[acp]. (3R)-3-Hydroxyhexanoyl-[acyl-carrier protein] <=> trans-Hex-2-enoyl-[acp] + H2O (R04954, EC 2.3.1.85, 4.2.1.-). Catalysed by fatty acid synthase, animal type: FASN; 3-hydroxyacyl-thioester dehydratase, animal type: HTD2.
(8) trans-Hex-2-enoyl-[acp] => Hexanoyl-[acp]. Hexanoyl-[acp] + NADP+ <=> trans-Hex-2-enoyl-[acp] + NADPH + H+ (R04956, EC 2.3.1.85, 1.3.1.-). Catalysed by fatty acid synthase, animal type: FASN; mitochondrial enoyl-[acyl-carrier protein] reductase / trans-2-enoyl-CoA reductase: MECR.
(9) Hexanoyl-[acp] + Malonyl-[acyl-carrier protein] => 3-Oxooctanoyl-[acp]. Hexanoyl-[acp] + Malonyl-[acyl-carrier protein] <=> 3-Oxooctanoyl-[acp] + CO2 + Acyl-carrier protein (R04957, EC 2.3.1.179, 2.3.1.85). Catalysed by fatty acid synthase, animal type: FASN; 3-oxoacyl-[acyl-carrier-protein] synthase II: OXSM.
(10) 3-Oxooctanoyl-[acp] => (3R)-3-Hydroxyoctanoyl-[acyl-carrier protein]. (3R)-3-Hydroxyoctanoyl-[acyl-carrier protein] + NADP+ <=> 3-Oxooctanoyl-[acp] + NADPH + H+ (R04536, EC 2.3.1.85, 1.1.1.-). Catalysed by fatty acid synthase, animal type: FASN; carbonyl reductase 4 / 3-oxoacyl-[acyl-carrier protein] reductase beta subunit: 102045843, 102046622.
(11) (3R)-3-Hydroxyoctanoyl-[acyl-carrier protein] => trans-Oct-2-enoyl-[acp]. (3R)-3-Hydroxyoctanoyl-[acyl-carrier protein] <=> trans-Oct-2-enoyl-[acp] + H2O (R04537, EC 2.3.1.85, 4.2.1.-). Catalysed by fatty acid synthase, animal type: FASN; 3-hydroxyacyl-thioester dehydratase, animal type: HTD2.
(12) trans-Oct-2-enoyl-[acp] => Octanoyl-[acp]. Octanoyl-[acp] + NADP+ <=> trans-Oct-2-enoyl-[acp] + NADPH + H+ (R04959, EC 2.3.1.85, 1.3.1.-). Catalysed by fatty acid synthase, animal type: FASN; mitochondrial enoyl-[acyl-carrier protein] reductase / trans-2-enoyl-CoA reductase: MECR.
(13) Octanoyl-[acp] + Malonyl-[acyl-carrier protein] => 3-Oxodecanoyl-[acp]. Octanoyl-[acp] + Malonyl-[acyl-carrier protein] <=> 3-Oxodecanoyl-[acp] + CO2 + Acyl-carrier protein (R04960, EC 2.3.1.179, 2.3.1.85). Catalysed by fatty acid synthase, animal type: FASN; 3-oxoacyl-[acyl-carrier-protein] synthase II: OXSM.
(14) 3-Oxodecanoyl-[acp] => (3R)-3-Hydroxydecanoyl-[acyl-carrier protein]. (3R)-3-Hydroxydecanoyl-[acyl-carrier protein] + NADP+ <=> 3-Oxodecanoyl-[acp] + NADPH (R04534, EC 2.3.1.85, 1.1.1.-). Catalysed by fatty acid synthase, animal type: FASN; carbonyl reductase 4 / 3-oxoacyl-[acyl-carrier protein] reductase beta subunit: 102045843, 102046622.
(15) (3R)-3-Hydroxydecanoyl-[acyl-carrier protein] => trans-Dec-2-enoyl-[acp]. (3R)-3-Hydroxydecanoyl-[acyl-carrier protein] <=> trans-Dec-2-enoyl-[acp] + H2O (R04535, EC 2.3.1.85, 4.2.1.-). Catalysed by fatty acid synthase, animal type: FASN; 3-hydroxyacyl-thioester dehydratase, animal type: HTD2.
(16) trans-Dec-2-enoyl-[acp] => Decanoyl-[acp]. Decanoyl-[acp] + NADP+ <=> trans-Dec-2-enoyl-[acp] + NADPH + H+ (R04962, EC 2.3.1.85, 1.3.1.-). Catalysed by fatty acid synthase, animal type: FASN; mitochondrial enoyl-[acyl-carrier protein] reductase / trans-2-enoyl-CoA reductase: MECR.
(17) Decanoyl-[acp] + Malonyl-[acyl-carrier protein] => 3-Oxododecanoyl-[acp]. Decanoyl-[acp] + Malonyl-[acyl-carrier protein] <=> 3-Oxododecanoyl-[acp] + CO2 + Acyl-carrier protein (R04963, EC 2.3.1.179, 2.3.1.85). Catalysed by fatty acid synthase, animal type: FASN; 3-oxoacyl-[acyl-carrier-protein] synthase II: OXSM.
(18) 3-Oxododecanoyl-[acp] => (3R)-3-Hydroxydodecanoyl-[acyl-carrier protein]. (3R)-3-Hydroxydodecanoyl-[acyl-carrier protein] + NADP+ <=> 3-Oxododecanoyl-[acp] + NADPH + H+ (R04964, EC 2.3.1.85, 1.1.1.-). Catalysed by fatty acid synthase, animal type: FASN; carbonyl reductase 4 / 3-oxoacyl-[acyl-carrier protein] reductase beta subunit: 102045843, 102046622.
(19) (3R)-3-Hydroxydodecanoyl-[acyl-carrier protein] => trans-Dodec-2-enoyl-[acp]. (3R)-3-Hydroxydodecanoyl-[acyl-carrier protein] <=> trans-Dodec-2-enoyl-[acp] + H2O (R04965, EC 2.3.1.85, 4.2.1.-). Catalysed by fatty acid synthase, animal type: FASN; 3-hydroxyacyl-thioester dehydratase, animal type: HTD2.
(20) trans-Dodec-2-enoyl-[acp] => Dodecanoyl-[acyl-carrier protein]. Dodecanoyl-[acyl-carrier protein] + NADP+ <=> trans-Dodec-2-enoyl-[acp] + NADPH + H+ (R04725, EC 2.3.1.85, 1.3.1.-). Catalysed by fatty acid synthase, animal type: FASN; mitochondrial enoyl-[acyl-carrier protein] reductase / trans-2-enoyl-CoA reductase: MECR.
(21) Dodecanoyl-[acyl-carrier protein] + Malonyl-[acyl-carrier protein] => 3-Oxotetradecanoyl-[acp]. Dodecanoyl-[acyl-carrier protein] + Malonyl-[acyl-carrier protein] <=> 3-Oxotetradecanoyl-[acp] + CO2 + Acyl-carrier protein (R04726, EC 2.3.1.179, 2.3.1.85). Catalysed by fatty acid synthase, animal type: FASN; 3-oxoacyl-[acyl-carrier-protein] synthase II: OXSM.
(22) 3-Oxotetradecanoyl-[acp] => (3R)-3-Hydroxytetradecanoyl-[acyl-carrier protein]. (3R)-3-Hydroxytetradecanoyl-[acyl-carrier protein] + NADP+ <=> 3-Oxotetradecanoyl-[acp] + NADPH + H+ (R04566, EC 2.3.1.85, 1.1.1.-). Catalysed by fatty acid synthase, animal type: FASN; carbonyl reductase 4 / 3-oxoacyl-[acyl-carrier protein] reductase beta subunit: 102045843, 102046622.
(23) (3R)-3-Hydroxytetradecanoyl-[acyl-carrier protein] => trans-Tetradec-2-enoyl-[acp]. (3R)-3-Hydroxytetradecanoyl-[acyl-carrier protein] <=> trans-Tetradec-2-enoyl-[acp] + H2O (R04568, EC 2.3.1.85, 4.2.1.-). Catalysed by fatty acid synthase, animal type: FASN; 3-hydroxyacyl-thioester dehydratase, animal type: HTD2.
(24) trans-Tetradec-2-enoyl-[acp] => Tetradecanoyl-[acp]. Tetradecanoyl-[acp] + NADP+ <=> trans-Tetradec-2-enoyl-[acp] + NADPH + H+ (R04967, EC 2.3.1.85, 1.3.1.-). Catalysed by fatty acid synthase, animal type: FASN; mitochondrial enoyl-[acyl-carrier protein] reductase / trans-2-enoyl-CoA reductase: MECR.
(25) Tetradecanoyl-[acp] + Malonyl-[acyl-carrier protein] => 3-Oxohexadecanoyl-[acp]. Tetradecanoyl-[acp] + Malonyl-[acyl-carrier protein] <=> 3-Oxohexadecanoyl-[acp] + CO2 + Acyl-carrier protein (R04968, EC 2.3.1.179, 2.3.1.85). Catalysed by fatty acid synthase, animal type: FASN; 3-oxoacyl-[acyl-carrier-protein] synthase II: OXSM.
(26) 3-Oxohexadecanoyl-[acp] => (3R)-3-Hydroxypalmitoyl-[acyl-carrier protein]. (3R)-3-Hydroxypalmitoyl-[acyl-carrier protein] + NADP+ <=> 3-Oxohexadecanoyl-[acp] + NADPH + H+ (R04543, EC 2.3.1.85, 1.1.1.-). Catalysed by fatty acid synthase, animal type: FASN; carbonyl reductase 4 / 3-oxoacyl-[acyl-carrier protein] reductase beta subunit: 102045843, 102046622.
(27) (3R)-3-Hydroxypalmitoyl-[acyl-carrier protein] => trans-Hexadec-2-enoyl-[acp]. (3R)-3-Hydroxypalmitoyl-[acyl-carrier protein] <=> trans-Hexadec-2-enoyl-[acp] + H2O (R04544, EC 2.3.1.85, 4.2.1.-). Catalysed by fatty acid synthase, animal type: FASN; 3-hydroxyacyl-thioester dehydratase, animal type: HTD2.
(28) trans-Hexadec-2-enoyl-[acp] => Hexadecanoyl-[acp]. Hexadecanoyl-[acp] + NADP+ <=> trans-Hexadec-2-enoyl-[acp] + NADPH + H+ (R04970, EC 2.3.1.85, 1.3.1.-). Catalysed by fatty acid synthase, animal type: FASN; mitochondrial enoyl-[acyl-carrier protein] reductase / trans-2-enoyl-CoA reductase: MECR.

beta-Oxidation (module M00087, complete in this genome):
(1) Palmitoyl-CoA => trans-Hexadec-2-enoyl-CoA. Palmitoyl-CoA + FAD <=> trans-Hexadec-2-enoyl-CoA + FADH2 (R01279, EC 1.3.3.6, 1.3.8.7, 1.3.8.8). Catalysed by acyl-CoA oxidase: ACOX3 (102048868), ACOX1 (102050660); acyl-CoA dehydrogenase: 102057517; long-chain-acyl-CoA dehydrogenase: ACADL (102047187).
(2) trans-Hexadec-2-enoyl-CoA <=> (S)-3-Hydroxyhexadecanoyl-CoA. (S)-3-Hydroxyhexadecanoyl-CoA <=> trans-Hexadec-2-enoyl-CoA + H2O (R04738, EC 4.2.1.17). Catalysed by enoyl-CoA hydratase: ECHS1 (102054014); enoyl-CoA hydratase / 3-hydroxyacyl-CoA dehydrogenase / 3,2-trans-enoyl-CoA isomerase: EHHADH (102057870); enoyl-CoA hydratase / long-chain 3-hydroxyacyl-CoA dehydrogenase: HADHA (102045684).
(3) (S)-3-Hydroxyhexadecanoyl-CoA <=> 3-Oxopalmitoyl-CoA. (S)-3-Hydroxyhexadecanoyl-CoA + NAD+ <=> 3-Oxopalmitoyl-CoA + NADH + H+ (R04737, EC 1.1.1.211, 1.1.1.35). Catalysed by 3-hydroxyacyl-CoA dehydrogenase: HADH (102050479); enoyl-CoA hydratase / 3-hydroxyacyl-CoA dehydrogenase / 3,2-trans-enoyl-CoA isomerase: EHHADH; enoyl-CoA hydratase / long-chain 3-hydroxyacyl-CoA dehydrogenase: HADHA.
(4) 3-Oxopalmitoyl-CoA <=> Tetradecanoyl-CoA + Acetyl-CoA. Tetradecanoyl-CoA + Acetyl-CoA <=> CoA + 3-Oxopalmitoyl-CoA (R03991, EC 2.3.1.16). Catalysed by acetyl-CoA acyltransferase 2: ACAA2 (102058082); acetyl-CoA acyltransferase: HADHB (102059513); acetyl-CoA acyltransferase 1: ACAA1 (102050522).
(5) Tetradecanoyl-CoA => trans-Tetradec-2-enoyl-CoA. Tetradecanoyl-CoA + FAD <=> trans-Tetradec-2-enoyl-CoA + FADH2 (R03990, EC 1.3.3.6, 1.3.8.7, 1.3.8.8). Catalysed by acyl-CoA oxidase: ACOX3, ACOX1; acyl-CoA dehydrogenase: 102057517; long-chain-acyl-CoA dehydrogenase: ACADL.
(6) trans-Tetradec-2-enoyl-CoA <=> (S)-3-Hydroxytetradecanoyl-CoA. (S)-3-Hydroxytetradecanoyl-CoA <=> trans-Tetradec-2-enoyl-CoA + H2O (R04740, EC 4.2.1.17). Catalysed by enoyl-CoA hydratase: ECHS1; enoyl-CoA hydratase / 3-hydroxyacyl-CoA dehydrogenase / 3,2-trans-enoyl-CoA isomerase: EHHADH; enoyl-CoA hydratase / long-chain 3-hydroxyacyl-CoA dehydrogenase: HADHA.
(7) (S)-3-Hydroxytetradecanoyl-CoA <=> 3-Oxotetradecanoyl-CoA. (S)-3-Hydroxytetradecanoyl-CoA + NAD+ <=> 3-Oxotetradecanoyl-CoA + NADH (R04739, EC 1.1.1.211, 1.1.1.35). Catalysed by 3-hydroxyacyl-CoA dehydrogenase: HADH; enoyl-CoA hydratase / 3-hydroxyacyl-CoA dehydrogenase / 3,2-trans-enoyl-CoA isomerase: EHHADH; enoyl-CoA hydratase / long-chain 3-hydroxyacyl-CoA dehydrogenase: HADHA.
(8) 3-Oxotetradecanoyl-CoA <=> Lauroyl-CoA + Acetyl-CoA. Lauroyl-CoA + Acetyl-CoA <=> CoA + 3-Oxotetradecanoyl-CoA (R03858, EC 2.3.1.16). Catalysed by acetyl-CoA acyltransferase 2: ACAA2; acetyl-CoA acyltransferase: HADHB; acetyl-CoA acyltransferase 1: ACAA1.
(9) Lauroyl-CoA => 2-trans-Dodecenoyl-CoA. Lauroyl-CoA + FAD <=> 2-trans-Dodecenoyl-CoA + FADH2 (R03857, EC 1.3.3.6, 1.3.8.7, 1.3.8.8). Catalysed by acyl-CoA oxidase: ACOX3, ACOX1; acyl-CoA dehydrogenase: 102057517; long-chain-acyl-CoA dehydrogenase: ACADL.
(10) 2-trans-Dodecenoyl-CoA <=> (S)-3-Hydroxydodecanoyl-CoA. (S)-3-Hydroxydodecanoyl-CoA <=> 2-trans-Dodecenoyl-CoA + H2O (R04170, EC 4.2.1.17). Catalysed by enoyl-CoA hydratase: ECHS1; enoyl-CoA hydratase / 3-hydroxyacyl-CoA dehydrogenase / 3,2-trans-enoyl-CoA isomerase: EHHADH; enoyl-CoA hydratase / long-chain 3-hydroxyacyl-CoA dehydrogenase: HADHA.
(11) (S)-3-Hydroxydodecanoyl-CoA <=> 3-Oxododecanoyl-CoA. (S)-3-Hydroxydodecanoyl-CoA + NAD+ <=> 3-Oxododecanoyl-CoA + NADH + H+ (R04741, EC 1.1.1.211, 1.1.1.35). Catalysed by 3-hydroxyacyl-CoA dehydrogenase: HADH; enoyl-CoA hydratase / 3-hydroxyacyl-CoA dehydrogenase / 3,2-trans-enoyl-CoA isomerase: EHHADH; enoyl-CoA hydratase / long-chain 3-hydroxyacyl-CoA dehydrogenase: HADHA.
(12) 3-Oxododecanoyl-CoA <=> Decanoyl-CoA + Acetyl-CoA. Decanoyl-CoA + Acetyl-CoA <=> CoA + 3-Oxododecanoyl-CoA (R04742, EC 2.3.1.16). Catalysed by acetyl-CoA acyltransferase 2: ACAA2; acetyl-CoA acyltransferase: HADHB; acetyl-CoA acyltransferase 1: ACAA1.
(13) Decanoyl-CoA => trans-Dec-2-enoyl-CoA. Decanoyl-CoA + FAD <=> trans-Dec-2-enoyl-CoA + FADH2 (R04754, EC 1.3.3.6, 1.3.8.7, 1.3.8.8). Catalysed by acyl-CoA oxidase: ACOX3, ACOX1; acyl-CoA dehydrogenase: 102057517; long-chain-acyl-CoA dehydrogenase: ACADL.
(14) trans-Dec-2-enoyl-CoA <=> (S)-Hydroxydecanoyl-CoA. (S)-Hydroxydecanoyl-CoA <=> trans-Dec-2-enoyl-CoA + H2O (R04744, EC 4.2.1.17). Catalysed by enoyl-CoA hydratase: ECHS1; enoyl-CoA hydratase / 3-hydroxyacyl-CoA dehydrogenase / 3,2-trans-enoyl-CoA isomerase: EHHADH; enoyl-CoA hydratase / long-chain 3-hydroxyacyl-CoA dehydrogenase: HADHA.
(15) (S)-Hydroxydecanoyl-CoA <=> 3-Oxodecanoyl-CoA. (S)-Hydroxydecanoyl-CoA + NAD+ <=> 3-Oxodecanoyl-CoA + NADH + H+ (R04743, EC 1.1.1.211, 1.1.1.35). Catalysed by 3-hydroxyacyl-CoA dehydrogenase: HADH; enoyl-CoA hydratase / 3-hydroxyacyl-CoA dehydrogenase / 3,2-trans-enoyl-CoA isomerase: EHHADH; enoyl-CoA hydratase / long-chain 3-hydroxyacyl-CoA dehydrogenase: HADHA.
(16) 3-Oxodecanoyl-CoA <=> Octanoyl-CoA + Acetyl-CoA. Octanoyl-CoA + Acetyl-CoA <=> CoA + 3-Oxodecanoyl-CoA (R03778, EC 2.3.1.16). Catalysed by acetyl-CoA acyltransferase 2: ACAA2; acetyl-CoA acyltransferase: HADHB; acetyl-CoA acyltransferase 1: ACAA1.
(17) Octanoyl-CoA => trans-Oct-2-enoyl-CoA. Octanoyl-CoA + FAD <=> trans-Oct-2-enoyl-CoA + FADH2 (R03777, EC 1.3.3.6, 1.3.8.7, 1.3.8.8). Catalysed by acyl-CoA oxidase: ACOX3, ACOX1; acyl-CoA dehydrogenase: 102057517; long-chain-acyl-CoA dehydrogenase: ACADL.
(18) trans-Oct-2-enoyl-CoA <=> (S)-3-Hydroxyoctanoyl-CoA. (S)-3-Hydroxyoctanoyl-CoA <=> trans-Oct-2-enoyl-CoA + H2O (R04746, EC 4.2.1.17). Catalysed by enoyl-CoA hydratase: ECHS1; enoyl-CoA hydratase / 3-hydroxyacyl-CoA dehydrogenase / 3,2-trans-enoyl-CoA isomerase: EHHADH; enoyl-CoA hydratase / long-chain 3-hydroxyacyl-CoA dehydrogenase: HADHA.
(19) (S)-3-Hydroxyoctanoyl-CoA <=> 3-Oxooctanoyl-CoA. (S)-3-Hydroxyoctanoyl-CoA + NAD+ <=> 3-Oxooctanoyl-CoA + NADH + H+ (R04745, EC 1.1.1.211, 1.1.1.35). Catalysed by 3-hydroxyacyl-CoA dehydrogenase: HADH; enoyl-CoA hydratase / 3-hydroxyacyl-CoA dehydrogenase / 3,2-trans-enoyl-CoA isomerase: EHHADH; enoyl-CoA hydratase / long-chain 3-hydroxyacyl-CoA dehydrogenase: HADHA.
(20) 3-Oxooctanoyl-CoA <=> Hexanoyl-CoA + Acetyl-CoA. Hexanoyl-CoA + Acetyl-CoA <=> CoA + 3-Oxooctanoyl-CoA (R04747, EC 2.3.1.16). Catalysed by acetyl-CoA acyltransferase 2: ACAA2; acetyl-CoA acyltransferase: HADHB; acetyl-CoA acyltransferase 1: ACAA1.
(21) Hexanoyl-CoA => trans-Hex-2-enoyl-CoA. Hexanoyl-CoA + FAD <=> trans-Hex-2-enoyl-CoA + FADH2 (R04751, EC 1.3.3.6, 1.3.8.1, 1.3.8.5, 1.3.8.7, 1.3.8.8). Catalysed by acyl-CoA oxidase: ACOX3, ACOX1; butyryl-CoA dehydrogenase: ACADS (102052397); acyl-CoA dehydrogenase: 102057517; long-chain-acyl-CoA dehydrogenase: ACADL; short-chain 2-methylacyl-CoA dehydrogenase: ACADSB (102057808).
(22) trans-Hex-2-enoyl-CoA <=> (S)-Hydroxyhexanoyl-CoA. (S)-Hydroxyhexanoyl-CoA <=> trans-Hex-2-enoyl-CoA + H2O (R04749, EC 4.2.1.17). Catalysed by enoyl-CoA hydratase: ECHS1; enoyl-CoA hydratase / 3-hydroxyacyl-CoA dehydrogenase / 3,2-trans-enoyl-CoA isomerase: EHHADH; enoyl-CoA hydratase / long-chain 3-hydroxyacyl-CoA dehydrogenase: HADHA.
(23) (S)-Hydroxyhexanoyl-CoA <=> 3-Oxohexanoyl-CoA. (S)-Hydroxyhexanoyl-CoA + NAD+ <=> 3-Oxohexanoyl-CoA + NADH + H+ (R04748, EC 1.1.1.211, 1.1.1.35). Catalysed by 3-hydroxyacyl-CoA dehydrogenase: HADH; enoyl-CoA hydratase / 3-hydroxyacyl-CoA dehydrogenase / 3,2-trans-enoyl-CoA isomerase: EHHADH; enoyl-CoA hydratase / long-chain 3-hydroxyacyl-CoA dehydrogenase: HADHA.
